Pathway: Biosynthesis of secondary metabolites - Uncinocarpus reesii (part 2 of 3)
KEGG pathway ure01110
Organism: Uncinocarpus reesii (Eukaryotes > Fungi > Ascomycetes > Eurotiomycetes)
Genes are placed on KEGG's reference pathway by orthology. The organism may not use every step.

[Leucine biosynthesis, 2-oxoisovalerate => 2-oxoisocaproate (module M00432, partly present)]
3. (2R,3S)-3-Isopropylmalate => 4-Methyl-2-oxopentanoate. (2R,3S)-3-Isopropylmalate + NAD+ <=> (2S)-2-Isopropyl-3-oxosuccinate + NADH + H+ (R04426, EC 1.1.1.85). Catalysed by 3-isopropylmalate dehydrogenase: UREG_02552, UREG_02851. Then: 4-Methyl-2-oxopentanoate + CO2 <=> (2S)-2-Isopropyl-3-oxosuccinate (R01652). Non-enzymatic.

[Further reactions]
* Cycloartenol <=> 24-Methylidenecycloartanol. Cycloartenol + S-Adenosyl-L-methionine <=> 24-Methylidenecycloartanol + S-Adenosyl-L-homocysteine (R07481, EC 2.1.1.41). Catalysed by sterol 24-C-methyltransferase: UREG_02519, UREG_04245.
* Obtusifoliol <=> 4alpha-Methyl-5alpha-ergosta-8,14,24(28)-trien-3beta-ol. Obtusifoliol + 3 [Reduced NADPH---hemoprotein reductase] + 3 Oxygen <=> 4alpha-Methyl-5alpha-ergosta-8,14,24(28)-trien-3beta-ol + Formate + 3 [Oxidized NADPH---hemoprotein reductase] + 4 H2O (R05731, EC 1.14.14.154). Catalysed by sterol 14alpha-demethylase: UREG_00593, UREG_07804.
* 4alpha-Methyl-5alpha-ergosta-8,14,24(28)-trien-3beta-ol <=> 4alpha-Methylfecosterol. 4alpha-Methyl-5alpha-ergosta-8,14,24(28)-trien-3beta-ol + NADPH + H+ <=> 4alpha-Methylfecosterol + NADP+ (R07483, EC 1.3.1.70). Catalysed by Delta14-sterol reductase: UREG_05336.
* 4alpha-Methylfecosterol <=> 24-Methylenelophenol (R07484, EC 5.3.3.5). Catalysed by cholestenol Delta-isomerase: UREG_07084.
* Delta7-Avenasterol <=> 5-Dehydroavenasterol. Delta7-Avenasterol + 2 Ferrocytochrome b5 + Oxygen + 2 H+ <=> 5-Dehydroavenasterol + 2 Ferricytochrome b5 + 2 H2O (R07486, EC 1.14.19.20). Catalysed by Delta7-sterol 5-desaturase: UREG_03145.
* Isofucosterol <=> beta-Sitosterol. Isofucosterol + NADPH + H+ <=> beta-Sitosterol + NADP+ (R07488, EC 1.3.1.-). Catalysed by Delta24-sterol reductase: UREG_04798.
* 24-Methylenecholesterol <=> Campesterol. 24-Methylenecholesterol + NADPH + H+ <=> Campesterol + NADP+ (R07493, EC 1.3.1.-). Catalysed by Delta24-sterol reductase: UREG_04798.
* Norsolorinic acid <=> (1'S)-Averantin. (1'S)-Averantin + NADP+ <=> Norsolorinic acid + NADPH + H+ (R10309, EC 1.1.1.349). Catalysed by norsolorinic acid ketoreductase: UREG_06504.
* 6-Demethylsterigmatocystin <=> Sterigmatocystin. S-Adenosyl-L-methionine + 6-Demethylsterigmatocystin <=> S-Adenosyl-L-homocysteine + Sterigmatocystin (R03112, EC 2.1.1.109). Catalysed by demethylsterigmatocystin 6-O-methyltransferase: UREG_07660.
* OPC8-CoA <=> trans-2-Enoyl-OPC8-CoA. OPC8-CoA + FAD <=> trans-2-Enoyl-OPC8-CoA + FADH2 (R07888, EC 1.3.3.6). Catalysed by acyl-CoA oxidase: UREG_01105, UREG_05801, UREG_06826, UREG_06827.
* 3-Oxo-OPC8-CoA <=> OPC6-CoA. OPC6-CoA + Acetyl-CoA <=> CoA + 3-Oxo-OPC8-CoA (R07891, EC 2.3.1.16). Catalysed by acetyl-CoA acyltransferase 1: UREG_01628, UREG_03622, UREG_05293.
* OPC6-CoA <=> trans-2-Enoyl-OPC6-CoA. OPC6-CoA + FAD <=> trans-2-Enoyl-OPC6-CoA + FADH2 (R07892, EC 1.3.3.6). Catalysed by acyl-CoA oxidase: UREG_01105, UREG_05801, UREG_06826, UREG_06827.
* 3-Oxo-OPC6-CoA <=> OPC4-CoA. OPC4-CoA + Acetyl-CoA <=> CoA + 3-Oxo-OPC6-CoA (R07895, EC 2.3.1.16). Catalysed by acetyl-CoA acyltransferase 1: UREG_01628, UREG_03622, UREG_05293.
* OPC4-CoA <=> trans-2-Enoyl-OPC4-CoA. OPC4-CoA + FAD <=> trans-2-Enoyl-OPC4-CoA + FADH2 (R07896, EC 1.3.3.6). Catalysed by acyl-CoA oxidase: UREG_01105, UREG_05801, UREG_06826, UREG_06827.
* 3-Oxo-OPC4-CoA <=> (+)-7-Isojasmonic acid CoA. (+)-7-Isojasmonic acid CoA + Acetyl-CoA <=> CoA + 3-Oxo-OPC4-CoA (R07899, EC 2.3.1.16). Catalysed by acetyl-CoA acyltransferase 1: UREG_01628, UREG_03622, UREG_05293.
* L-Phenylalanine <=> trans-Cinnamate. L-Phenylalanine <=> trans-Cinnamate + Ammonia (R00697, EC 4.3.1.24). Catalysed by phenylalanine ammonia-lyase: UREG_04219.
* 4-Coumarate <=> p-Coumaroyl-CoA. ATP + 4-Coumarate + CoA <=> AMP + Diphosphate + p-Coumaroyl-CoA (R01616, EC 6.2.1.12). Catalysed by 4-coumarate--CoA ligase: UREG_00557, UREG_01394, UREG_03435, UREG_03652, UREG_07176.
* ent-Kaurene <=> Kaur-16-en-18-ol. ent-Kaurene + [Reduced NADPH---hemoprotein reductase] + Oxygen <=> Kaur-16-en-18-ol + [Oxidized NADPH---hemoprotein reductase] + H2O (R06291, EC 1.14.14.86). Catalysed by ent-kaurene oxidase: UREG_02869.
* Kaur-16-en-18-ol <=> Kaur-16-en-18-al. Kaur-16-en-18-ol + [Reduced NADPH---hemoprotein reductase] + Oxygen <=> Kaur-16-en-18-al + [Oxidized NADPH---hemoprotein reductase] + 2 H2O (R06292, EC 1.14.14.86). Catalysed by ent-kaurene oxidase: UREG_02869.
* Kaur-16-en-18-al <=> Kaur-16-en-18-oic acid. Kaur-16-en-18-al + [Reduced NADPH---hemoprotein reductase] + Oxygen <=> Kaur-16-en-18-oic acid + [Oxidized NADPH---hemoprotein reductase] + H2O (R06293, EC 1.14.14.86). Catalysed by ent-kaurene oxidase: UREG_02869.
* L-Glutamate <=> L-Glutamyl-tRNA(Glu). tRNA(Glu) + L-Glutamate + ATP <=> L-Glutamyl-tRNA(Glu) + Diphosphate + AMP (R05578, EC 6.1.1.17). Catalysed by glutamyl-tRNA synthetase: UREG_04815, UREG_07507.
* 4-Hydroxybenzoate + all-trans-Polyprenyl diphosphate <=> 4-Hydroxy-3-polyprenylbenzoate. all-trans-Polyprenyl diphosphate + 4-Hydroxybenzoate <=> 4-Hydroxy-3-polyprenylbenzoate + Diphosphate (R05000, EC 2.5.1.39). Catalysed by 4-hydroxybenzoate polyprenyltransferase: UREG_05656.
* 2-Methoxy-6-all-trans-polyprenyl-1,4-benzoquinol <=> 5-Methoxy-2-methyl-3-(all-trans-polyprenyl)benzene-1,4-diol. S-Adenosyl-L-methionine + 2-Methoxy-6-all-trans-polyprenyl-1,4-benzoquinol <=> S-Adenosyl-L-homocysteine + 5-Methoxy-2-methyl-3-(all-trans-polyprenyl)benzene-1,4-diol (R09737, EC 2.1.1.201). Catalysed by 2-methoxy-6-polyprenyl-1,4-benzoquinol methylase: UREG_01279.
* Fumitremorgin B <=> Verruculogen. Fumitremorgin B + 2-Oxoglutarate + 2 Oxygen + Reduced acceptor <=> Verruculogen + Succinate + CO2 + H2O + Acceptor (R10445, EC 1.14.11.38). Catalysed by verruculogen synthase: UREG_04217, UREG_07661.
* D-Fructose 6-phosphate <=> D-Mannose 6-phosphate. D-Mannose 6-phosphate <=> D-Fructose 6-phosphate (R00772, EC 5.3.1.8). Catalysed by mannose-6-phosphate isomerase: UREG_04456.
* D-Mannose 6-phosphate <=> D-Mannose 1-phosphate (R01818, EC 5.4.2.8). Catalysed by phosphomannomutase: UREG_07848.
* D-Mannose 1-phosphate <=> GDP-mannose. GTP + D-Mannose 1-phosphate <=> Diphosphate + GDP-mannose (R00885, EC 2.7.7.13). Catalysed by mannose-1-phosphate guanylyltransferase: UREG_01231, UREG_05300.
* L-Methionine <=> S-Adenosyl-L-methionine. Orthophosphate + Diphosphate + S-Adenosyl-L-methionine <=> ATP + L-Methionine + H2O (R00177, EC 2.5.1.6). Catalysed by S-adenosylmethionine synthetase: UREG_03398.
* L-Tryptophan <=> Tryptamine. L-Tryptophan <=> Tryptamine + CO2 (R00685, EC 4.1.1.105, 4.1.1.28). Catalysed by aromatic-L-amino-acid/L-tryptophan decarboxylase: UREG_02527.
* Amylose <=> Starch (R02110, EC 2.4.1.18). Catalysed by 1,4-alpha-glucan branching enzyme: UREG_04110.
* 4'-Apo-beta,psi-caroten-4'-al <=> Neurosporaxanthin. 4'-Apo-beta,psi-caroten-4'-al + NAD+ + H2O <=> Neurosporaxanthin + NADH + H+ (R09783, EC 1.2.1.82). Catalysed by beta-apo-4'-carotenal oxygenase: UREG_00562.
* L-Arogenate <=> L-Phenylalanine. L-Arogenate <=> L-Phenylalanine + H2O + CO2 (R00691, EC 4.2.1.51). Catalysed by prephenate dehydratase: UREG_04028.
* O-Acetyl-L-serine + Hydrogen sulfide <=> L-Cysteine. O-Acetyl-L-serine + Hydrogen sulfide <=> L-Cysteine + Acetate (R00897, EC 2.5.1.47). Catalysed by cysteine synthase: UREG_01551, UREG_03980; O-acetylhomoserine/O-acetylserine sulfhydrylase: UREG_04082.
* 3-Dehydroshikimate <=> 3,4-Dihydroxybenzoate. 3-Dehydroshikimate <=> 3,4-Dihydroxybenzoate + H2O (R01627, EC 4.2.1.118). Catalysed by 3-dehydroshikimate dehydratase: UREG_00277.
* L-Histidine => Hercynine. L-Histidine + 3 S-Adenosyl-L-methionine + H+ <=> Hercynine + 3 S-Adenosyl-L-homocysteine (R01169, EC 2.1.1.44). Catalysed by L-histidine Nalpha-methyltransferase / hercynylcysteine S-oxide synthase: UREG_00352.
* 24-Methylenecholesterol <=> 24-epi-Campesterol. 24-Methylenecholesterol + NADPH + H+ <=> 24-epi-Campesterol + NADP+ (R11096, EC 1.3.1.-). Catalysed by Delta24-sterol reductase: UREG_04798.
* trans,trans-Farnesyl diphosphate <=> ditrans,polycis-Polyprenyl diphosphate. trans,trans-Farnesyl diphosphate + n Isopentenyl diphosphate <=> ditrans,polycis-Polyprenyl diphosphate + n Diphosphate (R05556, EC 2.5.1.87). Catalysed by dehydrodolichyl diphosphate syntase complex subunit NUS1: UREG_01424.
* trans,trans-Farnesyl diphosphate <=> all-trans-Hexaprenyl diphosphate. trans,trans-Farnesyl diphosphate + 3 Isopentenyl diphosphate <=> all-trans-Hexaprenyl diphosphate + 3 Diphosphate (R09245, EC 2.5.1.83). Catalysed by hexaprenyl diphosphate synthase: UREG_00522.
* trans,trans-Farnesyl diphosphate <=> S-Farnesyl protein. trans,trans-Farnesyl diphosphate + Protein-cysteine <=> S-Farnesyl protein + Diphosphate (R09844, EC 2.5.1.58). Catalysed by protein farnesyltransferase subunit beta: UREG_00585; protein farnesyltransferase/geranylgeranyltransferase type-1 subunit alpha: UREG_04740.
* S-Farnesyl protein <=> Protein C-terminal S-farnesyl-L-cysteine. S-Farnesyl protein + H2O <=> Protein C-terminal S-farnesyl-L-cysteine + Peptide (R09845, EC 3.4.24.84). Catalysed by STE24 endopeptidase: UREG_04768.
* Protein C-terminal S-farnesyl-L-cysteine <=> Protein C-terminal S-farnesyl-L-cysteine methyl ester. S-Adenosyl-L-methionine + Protein C-terminal S-farnesyl-L-cysteine <=> S-Adenosyl-L-homocysteine + Protein C-terminal S-farnesyl-L-cysteine methyl ester (R04496, EC 2.1.1.100). Catalysed by protein-S-isoprenylcysteine O-methyltransferase: UREG_00813.
* Farnesylcysteine <=> 2-trans,6-trans-Farnesal. Farnesylcysteine + Oxygen + H2O <=> 2-trans,6-trans-Farnesal + L-Cysteine + Hydrogen peroxide (R09562, EC 1.8.3.5, 1.8.3.6). Catalysed by prenylcysteine oxidase / farnesylcysteine lyase: UREG_06824.
* Lanosterol <=> 4,4-Dimethyl-5alpha-cholesta-8,14,24-trien-3beta-ol. Lanosterol + 6 Reduced ferredoxin + 6 H+ + 3 Oxygen <=> 4,4-Dimethyl-5alpha-cholesta-8,14,24-trien-3beta-ol + Formate + 6 Oxidized ferredoxin + 4 H2O (R12323, EC 1.14.15.36). Catalysed by sterol 14alpha-demethylase: UREG_00593, UREG_07804.
* Zymosterol <=> 5alpha-Cholest-8-en-3beta-ol. Zymosterol + NADPH + H+ <=> 5alpha-Cholest-8-en-3beta-ol + NADP+ (R07498, EC 1.3.1.72). Catalysed by Delta24-sterol reductase: UREG_04798.
* Acetyl-CoA + Oxaloacetate <=> Citrate. ATP + Citrate + CoA <=> ADP + Orthophosphate + Acetyl-CoA + Oxaloacetate (R00352, EC 2.3.3.8). Catalysed by ATP citrate (pro-S)-lyase: UREG_04629, UREG_04630.
* Acetyl-CoA <=> Malonyl-CoA. ATP + Acetyl-CoA + HCO3- <=> ADP + Orthophosphate + Malonyl-CoA (R00742, EC 6.4.1.2). Catalysed by acetyl-CoA carboxylase / biotin carboxylase 1: UREG_00789.
* Acetaldehyde <=> Acetate. Acetaldehyde + NAD+ + H2O <=> Acetate + NADH + H+ (R00710, EC 1.2.1.3). Catalysed by aldehyde dehydrogenase (NAD+): UREG_02786, UREG_04597, UREG_04722.
* Acetate <=> Acetyl-CoA. ATP + Acetate + CoA <=> AMP + Diphosphate + Acetyl-CoA (R00235, EC 6.2.1.1). Catalysed by acetyl-CoA synthetase: UREG_05080.
* Propanoyl-CoA + Acetyl-CoA <=> 2-Methylacetoacetyl-CoA. Propanoyl-CoA + Acetyl-CoA <=> CoA + 2-Methylacetoacetyl-CoA (R00927, EC 2.3.1.16). Catalysed by acetyl-CoA acyltransferase 1: UREG_01628, UREG_03622, UREG_05293.
* cis-beta-D-Glucosyl-2-hydroxycinnamate <=> cis-2-Hydroxycinnamate. cis-beta-D-Glucosyl-2-hydroxycinnamate + H2O <=> cis-2-Hydroxycinnamate + D-Glucose (R04998, EC 3.2.1.21). Catalysed by beta-glucosidase: UREG_01291, UREG_02075, UREG_03593.
* trans-Cinnamate <=> Cinnamoyl-CoA. ATP + trans-Cinnamate + CoA <=> AMP + Diphosphate + Cinnamoyl-CoA (R02255, EC 6.2.1.12). Catalysed by 4-coumarate--CoA ligase: UREG_00557, UREG_01394, UREG_03435, UREG_03652, UREG_07176.
* Very-long-chain acyl-CoA + Malonyl-CoA <=> Very-long-chain 3-oxoacyl-CoA. Very-long-chain acyl-CoA + Malonyl-CoA <=> Very-long-chain 3-oxoacyl-CoA + CO2 + CoA (R10825, EC 2.3.1.199). Catalysed by fatty acid elongase 2: UREG_03944.
* Malonyl-CoA <=> Dodecanoyl-[acyl-carrier protein]. Malonyl-CoA + Acetyl-CoA <=> Dodecanoyl-[acyl-carrier protein] (R11671). Catalysed by 3-oxoacyl-[acyl-carrier protein] reductase: UREG_07375.
* 4-Hydroxybenzoate + all-trans-Nonaprenyl diphosphate <=> 3-Nonaprenyl-4-hydroxybenzoate. all-trans-Nonaprenyl diphosphate + 4-Hydroxybenzoate <=> Diphosphate + 3-Nonaprenyl-4-hydroxybenzoate (R07273, EC 2.5.1.39). Catalysed by 4-hydroxybenzoate polyprenyltransferase: UREG_05656.
* Dihydrodemethylsterigmatocystin <=> Dihydrosterigmatocystin. S-Adenosyl-L-methionine + Dihydrodemethylsterigmatocystin <=> S-Adenosyl-L-homocysteine + Dihydrosterigmatocystin (R10403, EC 2.1.1.109). Catalysed by demethylsterigmatocystin 6-O-methyltransferase: UREG_07660.
* L-Aspartate <=> Oxaloacetate. L-Aspartate + 2-Oxoglutarate <=> Oxaloacetate + L-Glutamate (R00355, EC 2.6.1.1). Catalysed by aspartate aminotransferase, cytoplasmic: UREG_01031, UREG_02186; aspartate aminotransferase, mitochondrial: UREG_05144.
* Oxaloacetate <=> Phosphoenolpyruvate. ATP + Oxaloacetate <=> ADP + Phosphoenolpyruvate + CO2 (R00341, EC 4.1.1.49). Catalysed by phosphoenolpyruvate carboxykinase (ATP): UREG_01196.
* Pyruvate <=> Phosphoenolpyruvate. ATP + Pyruvate <=> ADP + Phosphoenolpyruvate (R00200, EC 2.7.1.40). Catalysed by pyruvate kinase: UREG_02318.
* Pyruvate <=> Acetyl-CoA. Pyruvate + CoA + NAD+ <=> Acetyl-CoA + CO2 + NADH + H+ (R00209, EC 1.2.1.104). Catalysed by pyruvate dehydrogenase E1 component subunit alpha: UREG_03263; pyruvate dehydrogenase E1 component subunit beta: UREG_02548; dihydrolipoyl dehydrogenase: UREG_06178; pyruvate dehydrogenase E2 component (dihydrolipoyllysine-residue acetyltransferase): UREG_06263.
* Caffeate <=> Caffeoyl-CoA. ATP + Caffeate + CoA <=> AMP + Diphosphate + Caffeoyl-CoA (R01943, EC 6.2.1.12). Catalysed by 4-coumarate--CoA ligase: UREG_00557, UREG_01394, UREG_03435, UREG_03652, UREG_07176.
* Ferulate <=> Feruloyl-CoA. ATP + Ferulate + CoA <=> AMP + Diphosphate + Feruloyl-CoA (R02194, EC 6.2.1.12). Catalysed by 4-coumarate--CoA ligase: UREG_00557, UREG_01394, UREG_03435, UREG_03652, UREG_07176.
* Sinapate <=> Sinapoyl-CoA. ATP + Sinapate + CoA <=> AMP + Diphosphate + Sinapoyl-CoA (R02221, EC 6.2.1.12). Catalysed by 4-coumarate--CoA ligase: UREG_00557, UREG_01394, UREG_03435, UREG_03652, UREG_07176.
* 5-Hydroxyferulic acid <=> 5-Hydroxyferuloyl-CoA. 5-Hydroxyferulic acid + CoA + ATP <=> 5-Hydroxyferuloyl-CoA + AMP + Diphosphate (R06583, EC 6.2.1.12). Catalysed by 4-coumarate--CoA ligase: UREG_00557, UREG_01394, UREG_03435, UREG_03652, UREG_07176.
* 3,4-Dihydroxy-L-phenylalanine <=> Dopamine. 3,4-Dihydroxy-L-phenylalanine <=> Dopamine + CO2 (R02080, EC 4.1.1.28). Catalysed by aromatic-L-amino-acid/L-tryptophan decarboxylase: UREG_02527.
* Dopamine <=> 3,4-Dihydroxyphenylacetaldehyde. Dopamine + H2O + Oxygen <=> 3,4-Dihydroxyphenylacetaldehyde + Ammonia + Hydrogen peroxide (R04300, EC 1.4.3.21, 1.4.3.4). Catalysed by monoamine oxidase: UREG_02130, UREG_06244; primary-amine oxidase: UREG_00310, UREG_03616, UREG_04256, UREG_05400, UREG_07502.
* L-Tyrosine <=> 3,4-Dihydroxy-L-phenylalanine. L-Tyrosine + Oxygen <=> 3,4-Dihydroxy-L-phenylalanine + H2O (R00731, EC 1.14.18.1). Catalysed by tyrosinase: UREG_01037, UREG_04223, UREG_04846, UREG_07700, UREG_07862.
* L-Tyrosine <=> 3-(4-Hydroxyphenyl)pyruvate. L-Tyrosine + 2-Oxoglutarate <=> 3-(4-Hydroxyphenyl)pyruvate + L-Glutamate (R00734, EC 2.6.1.1, 2.6.1.5, 2.6.1.57, 2.6.1.9). Catalysed by histidinol-phosphate aminotransferase: UREG_07190; aromatic amino acid aminotransferase I / 2-aminoadipate transaminase: UREG_01826; aspartate aminotransferase, cytoplasmic: UREG_01031, UREG_02186; aspartate aminotransferase, mitochondrial: UREG_05144.
* L-Tyrosine <=> Tyramine. L-Tyrosine <=> Tyramine + CO2 (R00736, EC 4.1.1.28). Catalysed by aromatic-L-amino-acid/L-tryptophan decarboxylase: UREG_02527.
* Tyramine <=> Dopamine. Tyramine + Oxygen + NADH + H+ <=> Dopamine + NAD+ + H2O (R02383, EC 1.14.18.1). Catalysed by tyrosinase: UREG_01037, UREG_04223, UREG_04846, UREG_07700, UREG_07862.
* Geranylgeranyl diphosphate <=> all-trans-Hexaprenyl diphosphate. Geranylgeranyl diphosphate + 2 Isopentenyl diphosphate <=> all-trans-Hexaprenyl diphosphate + 2 Diphosphate (R09246, EC 2.5.1.82). Catalysed by hexaprenyl diphosphate synthase: UREG_00522.
* Dimethylallyl diphosphate <=> tRNA containing 6-isopentenyladenosine. Dimethylallyl diphosphate + tRNA adenine <=> Diphosphate + tRNA containing 6-isopentenyladenosine (R01122, EC 2.5.1.75). Catalysed by tRNA dimethylallyltransferase: UREG_03134.
* Menaquinone <=> Menaquinol. Menaquinone + H+ + NADH <=> Menaquinol + NAD+ (R02964, EC 1.6.5.2). Catalysed by NAD(P)H dehydrogenase (quinone): UREG_06758.
* Phylloquinol <=> Phylloquinone. Phylloquinone + NADH + H+ <=> Phylloquinol + NAD+ (R03816, EC 1.6.5.2). Catalysed by NAD(P)H dehydrogenase (quinone): UREG_06758.
* L-Glutamate <=> 2-Oxoglutarate. 2 L-Glutamate + NAD+ <=> L-Glutamine + 2-Oxoglutarate + NADH + H+ (R00093, EC 1.4.1.14). Catalysed by glutamate synthase (NADH): UREG_03225.
* 2-Oxoglutarate <=> (R)-2-Hydroxybutane-1,2,4-tricarboxylate. Acetyl-CoA + H2O + 2-Oxoglutarate <=> (R)-2-Hydroxybutane-1,2,4-tricarboxylate + CoA (R00271, EC 2.3.3.14). Catalysed by homocitrate synthase: UREG_05150.
* (R)-2-Hydroxybutane-1,2,4-tricarboxylate <=> (Z)-But-1-ene-1,2,4-tricarboxylate. (R)-2-Hydroxybutane-1,2,4-tricarboxylate <=> (Z)-But-1-ene-1,2,4-tricarboxylate + H2O (R03444, EC 4.2.1.-). Catalysed by homoaconitase: UREG_01948.
* 2-Oxoglutarate <=> Succinyl-CoA. 2-Oxoglutarate + CoA + NAD+ <=> Succinyl-CoA + CO2 + NADH + H+ (R08549, EC 1.2.1.105). Catalysed by 2-oxoglutarate dehydrogenase E1 component: UREG_05316; dihydrolipoyl dehydrogenase: UREG_06178; 2-oxoglutarate dehydrogenase E2 component (dihydrolipoamide succinyltransferase): UREG_06994.
* L-Glutamate <=> L-Glutamyl 5-phosphate. ATP + L-Glutamate <=> ADP + L-Glutamyl 5-phosphate (R00239, EC 2.7.2.11). Catalysed by glutamate 5-kinase: UREG_00905.
* L-Glutamate <=> N-Acetyl-L-glutamate. Acetyl-CoA + L-Glutamate <=> CoA + N-Acetyl-L-glutamate (R00259, EC 2.3.1.1). Catalysed by amino-acid N-acetyltransferase: UREG_02431; glutamate N-acetyltransferase / amino-acid N-acetyltransferase: UREG_04192.
* N-Acetyl-L-glutamate <=> N-Acetyl-L-glutamate 5-phosphate. ATP + N-Acetyl-L-glutamate <=> ADP + N-Acetyl-L-glutamate 5-phosphate (R02649, EC 2.7.2.8). Catalysed by N-acetyl-gamma-glutamyl-phosphate reductase / acetylglutamate kinase: UREG_05958.
* Uroporphyrinogen I <=> Coproporphyrinogen I. Uroporphyrinogen I <=> Coproporphyrinogen I + 4 CO2 (R04972, EC 4.1.1.37). Catalysed by uroporphyrinogen decarboxylase: UREG_06663.
* Coproporphyrinogen III <=> Coproporphyrin III. Coproporphyrinogen III + 3 Oxygen <=> Coproporphyrin III + 3 Hydrogen peroxide (R04178, EC 1.3.3.15). Catalysed by protoporphyrinogen/coproporphyrinogen III oxidase: UREG_01049.
* Heme <=> Heme O. Heme + H2O + trans,trans-Farnesyl diphosphate <=> Heme O + Diphosphate (R07411, EC 2.5.1.141). Catalysed by heme o synthase: UREG_02775.
* Heme O <=> Heme A. Heme O + H2O + 2 Acceptor <=> Heme A + 2 Reduced acceptor (R07412, EC 1.17.99.9). Catalysed by heme a synthase: UREG_01235.
* 3-Phospho-D-glycerate <=> 3-Phospho-D-glyceroyl phosphate. ATP + 3-Phospho-D-glycerate <=> ADP + 3-Phospho-D-glyceroyl phosphate (R01512, EC 2.7.2.3). Catalysed by phosphoglycerate kinase: UREG_03420.
* 3-Phospho-D-glycerate <=> 3-Phosphonooxypyruvate. 3-Phospho-D-glycerate + NAD+ <=> 3-Phosphonooxypyruvate + NADH + H+ (R01513, EC 1.1.1.95). Catalysed by D-3-phosphoglycerate dehydrogenase / 2-oxoglutarate reductase: UREG_01171, UREG_04045.
* L-Serine <=> Pyruvate. L-Serine <=> Pyruvate + Ammonia (R00220, EC 4.3.1.17, 4.3.1.19). Catalysed by threonine dehydratase: UREG_02749, UREG_06108; L-serine/L-threonine ammonia-lyase: UREG_04739.
* L-Serine <=> O-Phospho-L-serine. O-Phospho-L-serine + H2O <=> L-Serine + Orthophosphate (R00582, EC 3.1.3.3). Catalysed by phosphoserine phosphatase: UREG_00500.
* O-Phospho-L-serine <=> 3-Phosphonooxypyruvate. O-Phospho-L-serine + 2-Oxoglutarate <=> 3-Phosphonooxypyruvate + L-Glutamate (R04173, EC 2.6.1.52). Catalysed by phosphoserine aminotransferase: UREG_03118.
* L-Serine <=> L-Cysteine. L-Serine + Hydrogen sulfide <=> L-Cysteine + H2O (R00891, EC 4.2.1.22). Catalysed by cystathionine beta-synthase: UREG_00902.
* L-Serine <=> L-Cystathionine. L-Serine + L-Homocysteine <=> L-Cystathionine + H2O (R01290, EC 4.2.1.22). Catalysed by cystathionine beta-synthase: UREG_00902.
* L-Cystathionine <=> L-Cysteine. L-Cystathionine + H2O <=> L-Cysteine + Ammonia + 2-Oxobutanoate (R01001, EC 4.4.1.1). Catalysed by cystathionine gamma-lyase: UREG_01504.
* L-Cystathionine <=> L-Homocysteine. L-Cystathionine + H2O <=> L-Homocysteine + Ammonia + Pyruvate (R01286, EC 4.4.1.13). Catalysed by cysteine-S-conjugate beta-lyase: UREG_02666.
* 2-Oxo-5-methylthiopentanoic acid <=> Homomethionine. 2-Oxo-5-methylthiopentanoic acid + L-Amino acid <=> Homomethionine + 2-Oxo acid (R08622, EC 2.6.1.-). Catalysed by branched-chain amino acid aminotransferase: UREG_04466, UREG_05630, UREG_06059.
* L-Homocysteine <=> L-Methionine. 5-Methyltetrahydropteroyltri-L-glutamate + L-Homocysteine <=> Tetrahydropteroyltri-L-glutamate + L-Methionine (R04405, EC 2.1.1.14). Catalysed by 5-methyltetrahydropteroyltriglutamate--homocysteine methyltransferase: UREG_01910.
* D-Glycerate <=> 2-Phospho-D-glycerate. D-Glycerate + ATP <=> 2-Phospho-D-glycerate + ADP (R08572, EC 2.7.1.165). Catalysed by glycerate 2-kinase: UREG_00570.
* 2-Phospho-D-glycerate <=> Phosphoenolpyruvate. 2-Phospho-D-glycerate <=> Phosphoenolpyruvate + H2O (R00658, EC 4.2.1.11). Catalysed by enolase 1/2/3: UREG_02880, UREG_07866.
* 2-Phospho-D-glycerate <=> 3-Phospho-D-glycerate (R01518, EC 5.4.2.12). Catalysed by 2,3-bisphosphoglycerate-independent phosphoglycerate mutase: UREG_06835.
* Ammonia <=> L-Glutamine. L-Glutamine + H2O <=> L-Glutamate + Ammonia (R00256, EC 6.3.5.5). Catalysed by carbamoyl-phosphate synthase large subunit: UREG_01493; carbamoyl-phosphate synthase small subunit: UREG_04319; carbamoyl-phosphate synthase / aspartate carbamoyltransferase: UREG_04713.
* L-Proline <=> (S)-1-Pyrroline-5-carboxylate. L-Proline + NAD+ <=> (S)-1-Pyrroline-5-carboxylate + NADH + H+ (R01248, EC 1.5.1.2). Catalysed by pyrroline-5-carboxylate reductase: UREG_06322.
* L-Proline <=> (S)-1-Pyrroline-5-carboxylate. L-Proline + NADP+ <=> (S)-1-Pyrroline-5-carboxylate + NADPH + H+ (R01251, EC 1.5.1.2). Catalysed by pyrroline-5-carboxylate reductase: UREG_06322.
* L-Proline <=> (S)-1-Pyrroline-5-carboxylate. L-Proline + Quinone <=> (S)-1-Pyrroline-5-carboxylate + Hydroquinone (R01253, EC 1.5.5.2). Catalysed by proline dehydrogenase: UREG_01764.
* ATP + Glycerol <=> ADP + sn-Glycerol 3-phosphate (R00847, EC 2.7.1.30). Catalysed by glycerol kinase: UREG_03589, UREG_05304.
* ATP + Glycerone <=> ADP + Glycerone phosphate (R01011, EC 2.7.1.29). Catalysed by triose/dihydroxyacetone kinase / FAD-AMP lyase (cyclizing): UREG_05001.
* ADP <=> ATP. ATP + H2O <=> ADP + Orthophosphate (R00086, EC 3.6.1.5). Catalysed by Golgi apyrase: UREG_00676.
* Links 1-Acylglycerol and Glycerol. 1-Acylglycerol + H2O <=> Glycerol + Fatty acid (R01351, EC 3.1.1.23). Catalysed by acylglycerol lipase: UREG_03057.
* Links D-Glyceraldehyde and D-Glycerate. D-Glyceraldehyde + NAD+ + H2O <=> D-Glycerate + NADH + H+ (R01752, EC 1.2.1.3). Catalysed by aldehyde dehydrogenase (NAD+): UREG_02786, UREG_04597, UREG_04722.
* Links Triacylglycerol and 1,2-Diacyl-sn-glycerol. Triacylglycerol + H2O <=> 1,2-Diacyl-sn-glycerol + Fatty acid (R02250, EC 3.1.1.3). Catalysed by TAG lipase / steryl ester hydrolase / phospholipase A2 / LPA acyltransferase: UREG_02722; TAG lipase / lysophosphatidylethanolamine acyltransferase: UREG_05735; lipase ATG15: UREG_01578.
* 1,2-Diacyl-sn-glycerol <=> Phosphatidate. Phosphatidate + H2O <=> 1,2-Diacyl-sn-glycerol + Orthophosphate (R02239, EC 3.1.3.4). Catalysed by phosphatidate phosphatase LPIN: UREG_07094; diacylglycerol diphosphate phosphatase / phosphatidate phosphatase: UREG_02514.
* CDP-diacylglycerol <=> Phosphatidylserine. CDP-diacylglycerol + L-Serine <=> CMP + Phosphatidylserine (R01800, EC 2.7.8.8). Catalysed by CDP-diacylglycerol---serine O-phosphatidyltransferase: UREG_05489.
* Phosphatidylserine <=> Phosphatidylethanolamine. Phosphatidylserine <=> Phosphatidylethanolamine + CO2 (R02055, EC 4.1.1.65). Catalysed by phosphatidylserine decarboxylase: UREG_00179, UREG_02848.
* Phosphatidylethanolamine <=> Phosphatidate. Phosphatidylethanolamine + H2O <=> Ethanolamine + Phosphatidate (R02051, EC 3.1.4.4). Catalysed by phospholipase D1/2: UREG_04831, UREG_06962.
* Phosphatidate <=> CDP-diacylglycerol. CTP + Phosphatidate <=> Diphosphate + CDP-diacylglycerol (R01799, EC 2.7.7.41). Catalysed by phosphatidate cytidylyltransferase: UREG_03259.
* Phosphatidylcholine <=> Phosphatidate. Phosphatidylcholine + H2O <=> Phosphatidate + Choline (R01310, EC 3.1.4.4). Catalysed by phospholipase D1/2: UREG_04831, UREG_06962.
* Phosphatidate <=> 1-Acyl-sn-glycerol 3-phosphate. Phosphatidate + CoA <=> 1-Acyl-sn-glycerol 3-phosphate + Acyl-CoA (R02241, EC 2.3.1.51). Catalysed by lysophosphatidate acyltransferase: UREG_00795; lysophospholipid acyltransferase: UREG_03097; TAG lipase / steryl ester hydrolase / phospholipase A2 / LPA acyltransferase: UREG_02722.
* Phosphatidylcholine <=> 1,2-Diacyl-sn-glycerol. Phosphatidylcholine + H2O <=> 1,2-Diacyl-sn-glycerol + Choline phosphate (R01312, EC 3.1.4.3). Catalysed by phospholipase C: UREG_00545.
* Links 1,2-Diacyl-sn-glycerol and Triacylglycerol. Phospholipid + 1,2-Diacyl-sn-glycerol <=> Lysophospholipid + Triacylglycerol (R05333, EC 2.3.1.158). Catalysed by phospholipid:diacylglycerol acyltransferase: UREG_01995.
* Links Triacylglycerol and 1,2-Diacyl-sn-glycerol. Triacylglycerol + CoA <=> 1,2-Diacyl-sn-glycerol + Acyl-CoA (R02251, EC 2.3.1.20). Catalysed by diacylglycerol O-acyltransferase 1: UREG_00818.
* 1,2-Diacyl-sn-glycerol <=> Phosphatidate. CTP + 1,2-Diacyl-sn-glycerol <=> CDP + Phosphatidate (R09944, EC 2.7.1.174). Catalysed by diacylglycerol kinase (CTP): UREG_07293.
* Phosphatidylcholine <=> (9Z,12Z,15Z)-Octadecatrienoic acid. Phosphatidylcholine + H2O <=> 1-Acyl-sn-glycero-3-phosphocholine + (9Z,12Z,15Z)-Octadecatrienoic acid (R07859, EC 3.1.1.4). Catalysed by TAG lipase / steryl ester hydrolase / phospholipase A2 / LPA acyltransferase: UREG_02722; cytosolic phospholipase A2: UREG_06306.
* Phosphatidylethanolamine <=> 1,2-Diacyl-sn-glycerol. Phosphatidylethanolamine + H2O <=> 1,2-Diacyl-sn-glycerol + Ethanolamine phosphate (R02052, EC 3.1.4.3). Catalysed by phospholipase C: UREG_00545.
* Phosphatidylethanolamine <=> Phosphatidyl-N-methylethanolamine. S-Adenosyl-L-methionine + Phosphatidylethanolamine <=> S-Adenosyl-L-homocysteine + Phosphatidyl-N-methylethanolamine (R02056, EC 2.1.1.17). Catalysed by phosphatidylethanolamine/phosphatidyl-N-methylethanolamine N-methyltransferase: UREG_05733; phosphatidylethanolamine N-methyltransferase: UREG_00384.
* Phosphatidyl-N-methylethanolamine <=> Phosphatidyl-N-dimethylethanolamine. S-Adenosyl-L-methionine + Phosphatidyl-N-methylethanolamine <=> S-Adenosyl-L-homocysteine + Phosphatidyl-N-dimethylethanolamine (R03424, EC 2.1.1.71). Catalysed by phosphatidylethanolamine/phosphatidyl-N-methylethanolamine N-methyltransferase: UREG_05733.
* Phosphatidyl-N-dimethylethanolamine <=> Phosphatidylcholine. S-Adenosyl-L-methionine + Phosphatidyl-N-dimethylethanolamine <=> S-Adenosyl-L-homocysteine + Phosphatidylcholine (R01320, EC 2.1.1.71). Catalysed by phosphatidylethanolamine/phosphatidyl-N-methylethanolamine N-methyltransferase: UREG_05733.
* Phosphatidylethanolamine <=> 1,2-Diacyl-sn-glycerol. CDP-ethanolamine + 1,2-Diacyl-sn-glycerol <=> CMP + Phosphatidylethanolamine (R02057, EC 2.7.8.1). Catalysed by ethanolaminephosphotransferase: UREG_00513, UREG_01547.
* ADP <=> ATP. ATP + NDP <=> ADP + Nucleoside triphosphate (R00331, EC 2.7.4.6). Catalysed by nucleoside-diphosphate kinase: UREG_03878.
* L-Ornithine <=> L-Glutamate 5-semialdehyde. L-Ornithine + 2-Oxoglutarate <=> L-Glutamate 5-semialdehyde + L-Glutamate (R00667, EC 2.6.1.13). Catalysed by ornithine--oxo-acid transaminase: UREG_02253.
* L-Glutamate 5-semialdehyde <=> L-Glutamyl 5-phosphate. L-Glutamate 5-semialdehyde + Orthophosphate + NADP+ <=> L-Glutamyl 5-phosphate + NADPH + H+ (R03313, EC 1.2.1.41). Catalysed by glutamate-5-semialdehyde dehydrogenase: UREG_05668.
